Path2Models BMID000000140815: Reactions with no subsystem (part 2 of 4)
Organism: Haemophilus influenzae (strain 86-028NP)
566 reactions and 325 genes.

- H(+) + a 3-oxo-cis-Δ7-tetradecenoyl-[acp] + NADPH <-> a 3R-hydroxy cis Δ7-tetradecenoyl-[acp] + NADP(+) in the intracellular. MNXR20965_i (EC 1.1.1.100), encoded by MetaCyc_GJ89_233_MONOMER.
- a 3R-hydroxy cis Δ7-tetradecenoyl-[acp] <-> a trans-Δ3-cis-Δ7-tetradecenoyl-[acp] + H2O in the intracellular. MNXR20966_i (EC 4.2.1.59), no gene assigned.
- H(+) + a 3-oxo-cis-vaccenoyl-[acp] + NADPH <-> a (R)-3-hydroxy-cis-vaccenoyl-[acp] + NADP(+) in the intracellular. MNXR23892_i (EC 1.1.1.100), no gene assigned.
- a (R)-3-hydroxy-cis-vaccenoyl-[acp] <-> a cis-vaccen-2-enoyl-[acp] + H2O in the intracellular. MNXR23893_i (EC 4.2.1.59), no gene assigned.
- H(+) + a cis,cis-delta13,25-3-oxo-C44:2-[acp] + NADPH <-> a cis,cis-delta13,25-3-hydroxyC44:2-[acp] + NADP(+) in the intracellular. MNXR64031_i (EC 1.1.1.100), encoded by MetaCyc_GJ89_233_MONOMER.
- H(+) + a cis-delta21-3-oxo-C40:1-[acp] + NADPH <-> a cis-delta21-3-hydroxyC40:1-[acp] + NADP(+) in the intracellular. MNXR64043_i (EC 1.1.1.100), no gene assigned.
- H(+) + NADPH + a 3-oxo-palmitoyl-[acp] <-> an (R)-3-hydroxypalmitoyl-[acp] + NADP(+) in the intracellular. MNXR23882_i (EC 1.1.1.100), no gene assigned.
- H2O + a trans hexadecenoyl-[acp] <-> an (R)-3-hydroxypalmitoyl-[acp] in the intracellular. MNXR20008_i (EC 4.2.1.59), no gene assigned.
- H(+) + a cis-delta11-3-oxo-C30:1-[acp] + NADPH <-> a cis-delta11-3-hydroxyC30:1-[acp] + NADP(+) in the intracellular. MNXR64021_i (EC 1.1.1.100), no gene assigned.
- H(+) + a cis-delta9-3-oxo-C28:1-[acp] + NADPH <-> a cis-delta9-3-hydroxyC28:1-[acp] + NADP(+) in the intracellular. MNXR64035_i (EC 1.1.1.100), no gene assigned.
- H(+) + a cis,cis-delta17,29-3-oxo-C48:2-[acp] + NADPH <-> a cis,cis-delta17,29-3-hydroxyC48:2-[acp] + NADP(+) in the intracellular. MNXR64079_i (EC 1.1.1.100), encoded by MetaCyc_GJ89_233_MONOMER.
- H(+) + D-mannuronate + NADPH <-> D-mannonate + NADP(+) in the intracellular. MNXR6836_i (EC 1.1.1.131), encoded by MetaCyc_GJ89_50_MONOMER.
- H(+) + NADH(2-) + keto-D-fructuronate <-> D-mannonate + NAD(+) in the intracellular. MNXR37188_i (EC 1.1.1.57), no gene assigned.
- H(+) + NADH(2-) + a trans-octadec-2-enoyl-[acp] <-> a stearoyl-[acp] + NAD(+) in the intracellular. MNXR23934_i (EC 1.3.1.9), encoded by MetaCyc_GJ89_1883_MONOMER.
- H(+) + NADH(2-) + a trans hex-2-enoyl-[acp] <-> a hexanoyl-[acp] + NAD(+) in the intracellular. MNXR23949_i (EC 1.3.1.9), no gene assigned.
- H(+) + a hexanoyl-[acp] + malonyl-CoA <-> CoA + CO(2) + a 3-oxo-octanoyl-[acp] in the intracellular. MNXR63793_i (EC 2.3.1.41), encoded by MetaCyc_GJ89_235_MONOMER or MetaCyc_GJ89_1490_MONOMER.
- CO(2) + a 3-oxo-octanoyl-[acp] + holo-[acyl-carrier protein] <-> a malonyl-[acp] + a hexanoyl-[acp] in the intracellular. MNXR37881_i (EC 2.3.1.41), no gene assigned.
- CO(2) + a 3-oxo-myristoyl-[acp] + holo-[acyl-carrier protein] <-> a dodecanoyl-[acp] + a malonyl-[acp] in the intracellular. MNXR37884_i (EC 2.3.1.41), no gene assigned.
- CoA + CO(2) + a 3-oxo-behenoyl-[acp] <-> icosanoyl-CoA(4-) + a malonyl-[acp] in the intracellular. MNXR24531_i (EC 2.3.1.41), encoded by MetaCyc_GJ89_235_MONOMER or MetaCyc_GJ89_1490_MONOMER.
- CO(2) + a 3-oxo-decanoyl-[acp] + holo-[acyl-carrier protein] <-> an octanoyl-[acp] + a malonyl-[acp] in the intracellular. MNXR37882_i (EC 2.3.1.41), no gene assigned.
- H(+) + an octanoyl-[acp] + malonyl-CoA <-> CoA + CO(2) + a 3-oxo-decanoyl-[acp] in the intracellular. MNXR63794_i (EC 2.3.1.41), encoded by MetaCyc_GJ89_235_MONOMER or MetaCyc_GJ89_1490_MONOMER.
- H(+) + a dodecanoyl-[acp] + malonyl-CoA <-> CoA + CO(2) + a 3-oxo-myristoyl-[acp] in the intracellular. MNXR63796_i (EC 2.3.1.41), encoded by MetaCyc_GJ89_235_MONOMER or MetaCyc_GJ89_1490_MONOMER.
- CO(2) + an acetoacetyl-[acp] + holo-[acyl-carrier protein] <-> acetyl-[acyl-carrier protein] + a malonyl-[acp] in the intracellular. MNXR47463_i (EC 2.3.1.41), no gene assigned.
- CO(2) + a 3-oxo-dodecanoyl-[acp] + holo-[acyl-carrier protein] <-> a decanoyl-[acp] + a malonyl-[acp] in the intracellular. MNXR37883_i (EC 2.3.1.41), no gene assigned.
- H(+) + a decanoyl-[acp] + malonyl-CoA <-> CoA + CO(2) + a 3-oxo-dodecanoyl-[acp] in the intracellular. MNXR63795_i (EC 2.3.1.41), encoded by MetaCyc_GJ89_235_MONOMER or MetaCyc_GJ89_1490_MONOMER.
- H(+) + a butyryl-[acp] + malonyl-CoA <-> CoA + CO(2) + a 3-oxo-hexanoyl-[acp] in the intracellular. MNXR63792_i (EC 2.3.1.41), encoded by MetaCyc_GJ89_235_MONOMER or MetaCyc_GJ89_1490_MONOMER.
- CO(2) + a 3-oxo-hexanoyl-[acp] + holo-[acyl-carrier protein] <-> a butyryl-[acp] + a malonyl-[acp] in the intracellular. MNXR37880_i (EC 2.3.1.41), no gene assigned.
- H(+) + NADH(2-) + a crotonyl-[acp] <-> a butyryl-[acp] + NAD(+) in the intracellular. MNXR23948_i (EC 1.3.1.9), encoded by MetaCyc_GJ89_1883_MONOMER.
- H(+) + NADH(2-) + a trans dodec-2-enoyl-[acp] <-> a dodecanoyl-[acp] + NAD(+) in the intracellular. MNXR23952_i (EC 1.3.1.9), no gene assigned.
- H(+) + NADH(2-) + a trans-Δ2-decenoyl-[acp] <-> a decanoyl-[acp] + NAD(+) in the intracellular. MNXR23951_i (EC 1.3.1.9), no gene assigned.
- H(+) + NADH(2-) + a trans hexadecenoyl-[acp] <-> a palmitoyl-[acp] + NAD(+) in the intracellular. MNXR23954_i (EC 1.3.1.9), no gene assigned.
- H2O + a palmitoyl-[acp] <-> H(+) + palmitate + holo-[acyl-carrier protein] in the intracellular. MNXR37887_i (EC 3.1.2.14), no gene assigned.
- a cis-delta19-C38:1-[acp] + a malonyl-[acp] <-> a cis-delta21-3-oxo-C40:1-[acp] + CO(2) + holo-[acyl-carrier protein] in the intracellular. MNXR64018_i (EC 2.3.1.41), no gene assigned.
- a cis-delta7-C26:1-[acp] + a malonyl-[acp] <-> a cis-delta9-3-oxo-C28:1-[acp] + CO(2) + holo-[acyl-carrier protein] in the intracellular. MNXR64033_i (EC 2.3.1.41), no gene assigned.
- H(+) + a pimelyl-[acp] + L-alanine zwitterion <-> 8-amino-7-oxononanoic acid zwitterion + CO(2) + holo-[acyl-carrier protein] in the intracellular. MNXR37414_i (EC 2.3.1.47), encoded by MetaCyc_GJ89_1472_MONOMER.
- H(+) + holo-[acyl-carrier protein] + malonyl-CoA <-> CoA + a malonyl-[acp] in the intracellular. MNXR62017_i (EC 2.3.1.39), encoded by MetaCyc_GJ89_234_MONOMER.
- a 3-oxo-glutaryl-[acp] methyl ester + CoA + CO(2) <-> a malonyl-[acp] + malonyl-CoA methyl ester in the intracellular. MNXR62388_i (EC 2.3.1.180), no gene assigned.
- S-adenosyl-L-homocysteine + malonyl-CoA methyl ester <-> S-adenosyl-L-methionine + malonyl-CoA in the intracellular. MNXR62389_i (EC 2.1.1.197), no gene assigned.
- H(+) + ADP + phosphate + malonyl-CoA <-> acetyl-CoA(4-) + ATP + bicarbonate in the intracellular. MNXR61852_i (EC 6.4.1.2), encoded by MetaCyc_GJ89_497_MONOMER or MetaCyc_GJ89_1087_MONOMER or MetaCyc_GJ89_1088_MONOMER or MetaCyc_GJ89_1757_MONOMER.
- H(+) + a carboxylated-biotinylated [BCCP dimer] + ADP + phosphate <-> ATP + bicarbonate + a biotinylated [BCCP dimer] in the intracellular. MNXR20175_i (EC 6.3.4.14), no gene assigned.
- oxaloacetate + phosphate <-> bicarbonate + phosphoenolpyruvate in the intracellular. MNXR6776_i (EC 4.1.1.31), encoded by MetaCyc_GJ89_1307_MONOMER.
- 2 H(+) + carbamoyl phosphate(2-) + 2 ADP + phosphate <-> NH4(+) + 2 ATP + bicarbonate in the intracellular. R07641 (EC 6.3.4.16, 6.3.5.5), no gene assigned.
- 7 H(+) + nitrite + 6 a reduced c-type cytochrome <-> NH4(+) + 2 H2O + 6 ferricytochrome c in the intracellular. MNXR61471_i (EC 1.7.2.2), encoded by MetaCyc_GJ89_1157_MONOMER.
- (S)-lactate + 2 ferricytochrome c <-> 2 a reduced c-type cytochrome + pyruvate in the intracellular. MNXR61999_i (EC 1.1.2.3), encoded by MetaCyc_GJ89_1894_MONOMER.
- 2 H2O + 4 ferricytochrome c <-> 4 a reduced c-type cytochrome + dioxygen in the intracellular. MNXR61914_i (EC 1.9.3.1), encoded by MetaCyc_GJ89_1161_MONOMER or MetaCyc_GJ89_1162_MONOMER.
- H(+) + 2-iminoacetate + hydrogen peroxide <-> glycine + dioxygen in the intracellular. MNXR22261_i (EC 1.4.3.19), no gene assigned.
- glycine + a [glycine-cleavage complex H protein] N6-lipoyl-L-lysine <-> a [glycine-cleavage complex H protein] N6-aminomethyldihydrolipoyl-L-lysine + CO(2) in the intracellular. MNXR20389_i (EC 1.4.4.2), no gene assigned.
- 2 H(+) + L-2-amino-3-oxobutanoate <-> ammonioacetone + CO(2) in the intracellular. R03758 (EC 1.1.1.103), no gene assigned.
- 2 H(+) + a [2-oxoglutarate dehydrogenase E2 protein] N6-lipoyl-L-lysine + 2-oxoglutarate <-> a [2-oxoglutarate dehydrogenase E2 protein] N6-S-succinyldihydrolipoyl-L-lysine + CO(2) in the intracellular. MNXR19607_i (EC 1.2.4.2), encoded by MetaCyc_GJ89_1812_MONOMER.
- H(+) + a [2-oxoglutarate dehydrogenase E2 protein] N6-dihydrolipoyl-L-lysine + succinyl-CoA <-> CoA + a [2-oxoglutarate dehydrogenase E2 protein] N6-S-succinyldihydrolipoyl-L-lysine in the intracellular. MNXR63852_i (EC 2.3.1.61), encoded by MetaCyc_GJ89_1811_MONOMER.
- 2 H(+) + urea-1-carboxylate + ADP + phosphate <-> urea + CO(2) + H2O + ATP in the intracellular. MNXR11510_i (EC 6.3.4.6), no gene assigned.
- H(+) + pyruvate + a [pyruvate dehydrogenase E2 protein] N6-lipoyl-L-lysine <-> CO(2) + a [pyruvate dehydrogenase E2 protein] N6-S-acetyldihydrolipoyl-L-lysine in the intracellular. MNXR24112_i (EC 1.2.4.1), encoded by MetaCyc_GJ89_1782_MONOMER.
- Thiamine diphosphate + a [pyruvate dehydrogenase E2 protein] N6-S-acetyldihydrolipoyl-L-lysine <-> a [pyruvate dehydrogenase E2 protein] N6-lipoyl-L-lysine + 2-Hydroxyethyl-ThPP in the intracellular. MNXR62612_i, encoded by MetaCyc_GJ89_1782_MONOMER.
- pyruvate + 2-Hydroxyethyl-ThPP <-> H(+) + 2-acetyllactate + Thiamine diphosphate in the intracellular. 2-Acetolactate pyruvate-lyase (carboxylating) (EC 2.2.1.6), encoded by NTHI0894 or NTHI1468 or NTHI1469.
- H(+) + 2-acetyllactate + an oxidized electron acceptor <-> CO(2) + butane-2,3-dione + AH2 in the intracellular. MNXR63289_i, no gene assigned.
- 2 H(+) + 2-iminoacetate + 5'-deoxyadenosine + L-methionine zwitterion + 4-methylphenol + an oxidized electron acceptor <-> S-adenosyl-L-methionine + AH2 + L-tyrosine zwitterion in the intracellular. MNXR57578_i (EC 4.1.99.19), no gene assigned.
- H(+) + formate + an oxidized electron acceptor <-> CO(2) + AH2 in the intracellular. formate:acceptor oxidoreductase (EC 1.1.99.33), encoded by MetaCyc_GJ89_7_MONOMER or MetaCyc_GJ89_8_MONOMER.
- H(+) + a 2(R)-hydroperoxy fatty acid <-> CO(2) + H2O + fatty aldehyde in the intracellular. MNXR63219_i, no gene assigned.
- H(+) + a reduced hydrogenase 3 + CO(2) <-> an oxidized hydrogenase 3 + formate in the intracellular. MNXR22038_i, encoded by MetaCyc_GJ89_7_MONOMER or MetaCyc_GJ89_8_MONOMER.
- 2 H(+) + a reduced hydrogenase 3 <-> an oxidized hydrogenase 3 + H2 in the intracellular. MNXR62576_i, no gene assigned.
- H2O + GTP <-> H(+) + formate + 7,8-dihydroneopterin 3'-triphosphate(4-) in the intracellular. GTP 7,8-8,9-dihydrolase (EC 3.5.4.16), encoded by MetaCyc_GJ89_1563_MONOMER.
- H(+) + N(2)-formyl-N(1)-(5-phospho-D-ribosyl)glycinamide(2-) + ADP + phosphate <-> ATP + formate + N(1)-(5-phospho-D-ribosyl)glycinamide(1-) in the intracellular. glycinamide ribonucleotide transformylase (EC 2.1.2.-), no gene assigned.
- H2O + formyl-L-methionyl peptide <-> H(+) + formate + methionyl peptide in the intracellular. Formyl-L-methionyl peptide amidohydrolase (EC 3.5.1.88), encoded by MetaCyc_GJ89_685_MONOMER.
- 3 H(+) + 5'-deoxyadenosine + formate + L-methionine zwitterion + 4-amino-2-methyl-5-phosphonatomethylpyrimidine(2-) + carbon monoxide <-> S-adenosyl-L-methionine + 5-amino-1-(5-phosphonato-D-ribosyl)imidazol-3-ium in the intracellular. MNXR57577_i (EC 4.1.99.17), no gene assigned.
- S-adenosyl-L-homocysteine + precorrin-2(7-) <-> S-adenosyl-L-methionine + precorrin-1(8-) in the intracellular. MNXR6043_i (EC 2.1.1.107), encoded by MetaCyc_GJ89_818_MONOMER.
- H(+) + S-adenosyl-L-homocysteine + precorrin-1(8-) <-> S-adenosyl-L-methionine + uroporphyrinogen III(8-) in the intracellular. S-adenosyl-L-methionine:uroporphyrinogen-III C-methyltransferase (EC 2.1.1.107), encoded by MetaCyc_GJ89_818_MONOMER.
- H(+) + 2 S-adenosyl-L-homocysteine + precorrin-2(7-) <-> 2 S-adenosyl-L-methionine + uroporphyrinogen III(8-) in the intracellular. MNXR5286_i (EC 2.1.1.107), encoded by MetaCyc_GJ89_818_MONOMER.
- H(+) + 5-methyluracil747 in 23S rRNA + S-adenosyl-L-homocysteine <-> uracil747 in 23S rRNA + S-adenosyl-L-methionine in the intracellular. MNXR57399_i (EC 2.1.1.189), encoded by MetaCyc_GJ89_424_MONOMER.
- S-adenosyl-L-homocysteine + a methylated methyl acceptor <-> S-adenosyl-L-methionine + a demethylated methyl acceptor in the intracellular. MNXR49698_i (EC 2.1.1.-), no gene assigned.
- S-adenosyl-L-homocysteine + N7-methylguanine46 in tRNA <-> guanine46 in tRNA + S-adenosyl-L-methionine in the intracellular. MNXR24845_i (EC 2.1.1.33), encoded by MetaCyc_GJ89_431_MONOMER.
- 2 H(+) + an epoxyqueuosine34 in tRNA + adenine + L-methionine zwitterion <-> a 7-aminomethyl-7-deazaguanosine34 in tRNA + S-adenosyl-L-methionine in the intracellular. MNXR24120_i (EC 2.4.99.17), encoded by MetaCyc_GJ89_329_MONOMER.
- 7-ammoniomethyl-7-deazaguanine + a guanine34 in tRNA <-> a 7-aminomethyl-7-deazaguanosine34 in tRNA + guanine in the intracellular. MNXR63854_i (EC 2.4.2.29), encoded by MetaCyc_GJ89_328_MONOMER.
- H(+) + queuine + a guanine34 in tRNA <-> guanine + queuosine at position 34 of a tRNA in the intracellular. MNXR62085_i (EC 2.4.2.29), encoded by MetaCyc_GJ89_328_MONOMER.
- an epoxyqueuosine34 in tRNA <-> queuosine at position 34 of a tRNA in the intracellular. MNXR49556_i, no gene assigned.
- H2O + guanosine <-> aldehydo-D-ribose + guanine in the intracellular. MNXR24172_i (EC 3.2.2.1), no gene assigned.
- beta-D-ribose <-> aldehydo-D-ribose in the intracellular. MNXR24255_i, no gene assigned.
- H2O + adenosine <-> adenine + aldehydo-D-ribose in the intracellular. MNXR20082_i (EC 3.2.2.7), no gene assigned.
- H2O + uridine <-> uracil + aldehydo-D-ribose in the intracellular. MNXR6175_i (EC 3.2.2.3), no gene assigned.
- H2O + cytidine <-> aldehydo-D-ribose + cytosine in the intracellular. MNXR5507_i (EC 3.2.2.-), no gene assigned.
- H(+) + ADP + D-ribose 5-phosphate <-> aldehydo-D-ribose + ATP in the intracellular. MNXR62118_i (EC 2.7.1.15), encoded by MetaCyc_GJ89_595_MONOMER.
- uracil + an AP(apurinic or apyrimidinic) site created by glycosylic bond cleavage <-> a DNA with uracil in the intracellular. MNXR24137_i (EC 3.2.2.27), encoded by MetaCyc_GJ89_18_MONOMER or MetaCyc_GJ89_300_MONOMER.
- adenine + 2'-(5''-triphosphoribosyl)-3'-dephospho-CoA <-> ATP + 3'-dephospho-CoA(2-) in the intracellular. ATP:3'-dephospho-CoA 5-triphosphoribosyltransferase (EC 2.7.8.25), encoded by MetaCyc_GJ89_21_MONOMER.
- 5'-chloro-5'-deoxyadenosine + phosphate <-> 5-chloro-5-deoxyribose 1-phosphate + adenine in the intracellular. MNXR21667_i (EC 2.4.2.1), encoded by MetaCyc_GJ89_606_MONOMER.
- 5'-deoxy-5'-fluoroadenosine + phosphate <-> 5-fluoro-5-deoxy-D-ribose-1-phosphate + adenine in the intracellular. MNXR21687_i (EC 2.4.2.1), encoded by MetaCyc_GJ89_606_MONOMER.
- 5-fluoro-5-deoxy-D-ribose-1-phosphate <-> 5-fluoro-5-deoxy-d-ribulose-1-phosphate in the intracellular. MNXR21688_i (EC 5.3.1.-), no gene assigned.
- fluoroacetaldehyde + glycerone phosphate <-> 5-fluoro-5-deoxy-d-ribulose-1-phosphate in the intracellular. MNXR21689_i, no gene assigned.
- H(+) + S-adenosyl-L-homocysteine + N1-methylguanine9 in tRNA <-> guanine9 in tRNA + S-adenosyl-L-methionine in the intracellular. MNXR57541_i (EC 2.1.1.221), encoded by MetaCyc_GJ89_279_MONOMER.
- H(+) + S-adenosyl-L-homocysteine + N1-methylguanine37 in tRNA <-> guanine37 in tRNA + S-adenosyl-L-methionine in the intracellular. MNXR57540_i (EC 2.1.1.228), encoded by MetaCyc_GJ89_279_MONOMER.
- H(+) + N2-methylguanine2445 in 23S rRNA + S-adenosyl-L-homocysteine <-> guanine2445 in 23S rRNA + S-adenosyl-L-methionine in the intracellular. MNXR57388_i (EC 2.1.1.173), encoded by MetaCyc_GJ89_193_MONOMER.
- H(+) + S-adenosyl-L-homocysteine + tRNA containing 5-methylaminomethyl-2-thiouridylate <-> S-adenosyl-L-methionine + a tRNA containing 5-aminomethyl-2-thiouridine in the intracellular. S-adenosyl-L-methionine:tRNA 5-methylaminomethyl-2-thiouridine methyltransferase (EC 2.1.1.61), encoded by MetaCyc_GJ89_1489_MONOMER or MetaCyc_GJ89_250_MONOMER.
- S-adenosyl-L-methionine + a reduced flavodoxin + a [formate C acetyltransferase]-glycine <-> a [formate C acetyltransferase]-glycin -2-yl radical + a flavodoxin semiquinone + 5'-deoxyadenosine + L-methionine zwitterion in the intracellular. MNXR49917_i (EC 1.97.1.4), encoded by MetaCyc_GJ89_608_MONOMER or MetaCyc_GJ89_255_MONOMER or MetaCyc_GJ89_1236_MONOMER.
- H(+) + biotin + 2 5'-deoxyadenosine + 2 L-methionine zwitterion + an unsulfurated sulfur acceptor <-> dethiobiotin(1-) + 2 S-adenosyl-L-methionine + S-sulfanyl-[acceptor] in the intracellular. MNXR49040_i (EC 2.8.1.6), encoded by MetaCyc_GJ89_1124_MONOMER.
- an L-cysteine desulfurase + S-sulfanyl-[acceptor] <-> an [L-cysteine desulfurase]-S-sulfanyl-L-cysteine + a sulfur acceptor in the intracellular. MNXR49618_i, encoded by MetaCyc_GJ89_467_MONOMER.
- AMP + an L-cysteine desulfurase + a thiocarboxy-adenylated-[ThiS-Protein] <-> an [L-cysteine desulfurase]-S-sulfanyl-L-cysteine + a carboxy-adenylated-[ThiS sulfur-carrier protein] in the intracellular. MNXR22265_i, no gene assigned.
- a carboxy-adenylated small subunit of molybdopterin synthase + an [L-cysteine desulfurase]-S-sulfanyl-L-cysteine <-> a thiocarboxylated small subunit of molybdopterin synthase + AMP + an L-cysteine desulfurase in the intracellular. MNXR22178_i (EC 2.8.1.11), no gene assigned.
- 2 a small subunit of molybdopterin synthase + molybdopterin(3-) <-> 2 a thiocarboxylated small subunit of molybdopterin synthase + precursor Z + H2O in the intracellular. MNXR63500_i (EC 2.8.1.12), encoded by MetaCyc_GJ89_1822_MONOMER.
- diphosphate(3-) + precursor Z <-> GTP in the intracellular. MNXR9544_i (EC 4.1.99.18), encoded by MetaCyc_GJ89_1824_MONOMER.
- L-cysteine zwitterion + an L-cysteine desulfurase <-> L-alanine zwitterion + an [L-cysteine desulfurase]-S-sulfanyl-L-cysteine in the intracellular. MNXR24160_i (EC 2.8.1.7), encoded by MetaCyc_GJ89_467_MONOMER.
- L-cysteine zwitterion + a [ThiI sulfur-carrier protein]-L-cysteine <-> a [ThiI sulfur-carrier protein]-S-sulfanylcysteine + L-alanine zwitterion in the intracellular. MNXR49832_i (EC 2.8.1.7), encoded by MetaCyc_GJ89_467_MONOMER.
- a ThiI sulfur-carrier protein + AMP + a thiocarboxy-adenylated-[ThiS-Protein] <-> a [ThiI sulfur-carrier protein]-S-sulfanylcysteine + a carboxy-adenylated-[ThiS sulfur-carrier protein] in the intracellular. MNXR24016_i, no gene assigned.
- diphosphate(3-) + a carboxy-adenylated-[ThiS sulfur-carrier protein] <-> a ThiS sulfur-carrier protein + ATP in the intracellular. MNXR24017_i (EC 2.7.7.73), no gene assigned.
- 2-iminoacetate + 1-deoxy-D-xylulose 5-phosphate(2-) + a thiocarboxy-adenylated-[ThiS-Protein] <-> a ThiS sulfur-carrier protein + 2 H2O + (R,Z)- 2-(2-carboxy-4-methylthiazol-5(2H)-ylidene)ethyl phosphate in the intracellular. MNXR24802_i (EC 2.8.1.10), no gene assigned.
- H(+) + L-cysteine zwitterion + a sulfur acceptor <-> L-alanine zwitterion + S-sulfanyl-[acceptor] in the intracellular. MNXR62633_i (EC 2.8.1.7), encoded by MetaCyc_GJ89_467_MONOMER.
- H(+) + S-adenosyl-L-homocysteine + 5'-deoxyadenosine + L-methionine zwitterion + an unsulfurated sulfur acceptor + 2-methylthio-N-6-isopentyl adenosine-37 tRNA <-> 2 S-adenosyl-L-methionine + N-6-isopentyl adenosine-37 tRNA + S-sulfanyl-[acceptor] in the intracellular. MNXR49860_i (EC 2.8.1.-), encoded by MetaCyc_GJ89_19_MONOMER.
- 5'-deoxy-5'-fluoroadenosine + L-methionine zwitterion <-> S-adenosyl-L-methionine + fluoride in the intracellular. S-adenosyl-L-methionine:fluoride adenosyltransferase (EC 2.5.1.63), no gene assigned.
- H(+) + DNA-6-Methyl-Amino-Purines + S-adenosyl-L-homocysteine <-> DNA-Adenines + S-adenosyl-L-methionine in the intracellular. R02961 (EC 2.1.1.72), encoded by MetaCyc_GJ89_286_MONOMER or MetaCyc_GJ89_1279_MONOMER or MetaCyc_GJ89_1395_MONOMER or MetaCyc_GJ89_1700_MONOMER.
- 2 5'-deoxyadenosine + 2 L-methionine zwitterion + a [lipoyl-carrier protein] N6-lipoyl-L-lysine <-> 2 S-adenosyl-L-methionine + a [lipoyl-carrier protein] N6-octanoyl-L-lysine + 2 hydrogen sulfide in the intracellular. MNXR63990_i (EC 2.8.1.8), encoded by MetaCyc_GJ89_26_MONOMER.
- ATP + octanoate + lipoylprotein <-> diphosphate(3-) + AMP + a [lipoyl-carrier protein] N6-octanoyl-L-lysine in the intracellular. MNXR63877_i, no gene assigned.
- an octanoyl-[acp] + lipoylprotein <-> a [lipoyl-carrier protein] N6-octanoyl-L-lysine + holo-[acyl-carrier protein] in the intracellular. MNXR63989_i (EC 2.3.1.181), encoded by MetaCyc_GJ89_27_MONOMER.
- H(+) + UDP-2,3-bis(3-hydroxytetradecanoyl)-D-glucosamine(2-) + holo-[acyl-carrier protein] <-> UDP-3-O-[(3R)-3-hydroxytetradecanoyl]-D-glucosamine(1-) + an (3R)-3-hydroxymyristoyl-[acp] in the intracellular. MNXR38093_i (EC 2.3.1.191), encoded by MetaCyc_GJ89_1029_MONOMER.
- H2O + a trans tetradec-2-enoyl-[acp] <-> an (3R)-3-hydroxymyristoyl-[acp] in the intracellular. MNXR23879_i (EC 4.2.1.59), encoded by MetaCyc_GJ89_1151_MONOMER.
- H2O + ribonucleoside triphosphate <-> H(+) + diphosphate(3-) + a nucleoside monophosphate in the intracellular. MNXR36946_i (EC 3.6.1.19), encoded by MetaCyc_GJ89_553_MONOMER.
- H2O + single-stranded DNA <-> a single-stranded oligodeoxyribonucleotide + a nucleoside monophosphate in the intracellular. MNXR61637_i (EC 3.1.11.6), encoded by MetaCyc_GJ89_488_MONOMER or MetaCyc_GJ89_1573_MONOMER.
- a nucleoside monophosphate <-> RNase II degradation substrate mRNA in the intracellular. MNXR36848_i (EC 3.1.13.1), encoded by MetaCyc_GJ89_415_MONOMER or MetaCyc_GJ89_1678_MONOMER or MetaCyc_GJ89_1882_MONOMER.
- a tRNA precursor with a 5' extension and a long 3' trailer <-> a tRNA precursor with a 5' extension and a short 3' extension + a nucleoside monophosphate in the intracellular. MNXR37998_i (EC 3.1.13.1), encoded by MetaCyc_GJ89_415_MONOMER or MetaCyc_GJ89_1678_MONOMER or MetaCyc_GJ89_1882_MONOMER.
- ribonucleoside diphosphate + a tRNA precursor with a 5' extension <-> a tRNA precursor with a 5' extension and a short 3' extension + phosphate in the intracellular. MNXR37999_i (EC 2.7.7.56), encoded by MetaCyc_GJ89_1341_MONOMER or MetaCyc_GJ89_357_MONOMER.
- a tRNA precursor with a 5' extension and a short 3' extension <-> a tRNA precursor with a 5' extension + a nucleoside monophosphate in the intracellular. MNXR38001_i (EC 3.1.13.5), encoded by MetaCyc_GJ89_415_MONOMER.
- a tRNA precursor with a 5' extension and a long 3' trailer <-> a tRNA precursor with a 5' extension + a nucleoside monophosphate in the intracellular. MNXR37944_i (EC 3.1.13.1), encoded by MetaCyc_GJ89_1882_MONOMER.
- a tRNA precursor with a 5' extension <-> a single-stranded RNA + an uncharged tRNA in the intracellular. MNXR24308_i (EC 3.1.26.5), encoded by MetaCyc_GJ89_415_MONOMER or MetaCyc_GJ89_1678_MONOMER or MetaCyc_GJ89_1112_MONOMER.
- RNase III mRNA processing substrate <-> RNase III processing product mRNA + 2 a single-stranded RNA in the intracellular. MNXR19663_i (EC 3.1.26.3), encoded by MetaCyc_GJ89_415_MONOMER or MetaCyc_GJ89_1678_MONOMER or MetaCyc_GJ89_14_MONOMER or MetaCyc_GJ89_482_MONOMER.
- a tRNA precursor with a 5' extension and a short 3' extension <-> a single-stranded RNA + a tRNA precursor with a short 3' extension in the intracellular. MNXR19665_i (EC 3.1.26.5), encoded by MetaCyc_GJ89_415_MONOMER or MetaCyc_GJ89_1678_MONOMER or MetaCyc_GJ89_1112_MONOMER.
- RNase E mRNA processing substrate <-> RNase E processing product mRNA + a single-stranded RNA in the intracellular. MNXR24321_i (EC 3.1.26.12), encoded by MetaCyc_GJ89_415_MONOMER or MetaCyc_GJ89_504_MONOMER or MetaCyc_GJ89_1678_MONOMER.
- RNase E degradation substrate mRNA <-> a single-stranded RNA in the intracellular. MNXR19661_i (EC 3.1.26.12), encoded by MetaCyc_GJ89_415_MONOMER or MetaCyc_GJ89_504_MONOMER or MetaCyc_GJ89_1678_MONOMER.
- 5S rRNA + 2 a single-stranded RNA <-> 9S rRNA in the intracellular. MNXR24322_i (EC 3.1.26.12), encoded by MetaCyc_GJ89_415_MONOMER or MetaCyc_GJ89_504_MONOMER or MetaCyc_GJ89_1678_MONOMER.
- RNase G degradation substrate mRNA <-> 2 a single-stranded RNA in the intracellular. MNXR24323_i (EC 3.1.26.12), encoded by MetaCyc_GJ89_415_MONOMER or MetaCyc_GJ89_504_MONOMER or MetaCyc_GJ89_1678_MONOMER.
- ribonucleoside diphosphate + an uncharged tRNA <-> a tRNA precursor with a short 3' extension + phosphate in the intracellular. MNXR38000_i (EC 2.7.7.56), encoded by MetaCyc_GJ89_1341_MONOMER or MetaCyc_GJ89_357_MONOMER.
- a tRNA precursor with a short 3' extension <-> an uncharged tRNA + a nucleoside monophosphate in the intracellular. MNXR38002_i (EC 3.1.13.5), encoded by MetaCyc_GJ89_415_MONOMER.
- a nucleoside monophosphate <-> mutated tRNA in the intracellular. MNXR38004_i (EC 3.1.13.1), encoded by MetaCyc_GJ89_1882_MONOMER.
- DNA <-> DNA + a nucleoside monophosphate in the intracellular. MNXR36846_i (EC 3.1.11.2), encoded by MetaCyc_GJ89_41_MONOMER.
- H2O + a RNA-DNA hybrid <-> DNA + a nucleoside monophosphate in the intracellular. MNXR61655_i (EC 3.1.26.4), encoded by MetaCyc_GJ89_216_MONOMER or MetaCyc_GJ89_1148_MONOMER.
- H2O + oligonucleotide <-> a nucleoside monophosphate in the intracellular. MNXR61639_i (EC 3.1.13.3), encoded by MetaCyc_GJ89_1867_MONOMER.
- H2O + DNA <-> DNA + a nucleoside monophosphate in the intracellular. MNXR61634_i (EC 3.1.11.1), encoded by MetaCyc_GJ89_1651_MONOMER.
- RNase R degradation substrate RNA: + H2O <-> a nucleoside monophosphate + a diribonucleotide: in the intracellular. RXN0-7023, encoded by MetaCyc_GJ89_982_MONOMER.
- 2'-deoxyribonucleoside triphosphate + DNA <-> diphosphate(3-) + DNA in the intracellular. Deoxynucleoside triphosphate:DNA deoxynucleotidyltransferase (EC 2.7.7.31, 2.7.7.49, 2.7.7.7), encoded by MetaCyc_GJ89_11_MONOMER or MetaCyc_GJ89_215_MONOMER or MetaCyc_GJ89_546_MONOMER or MetaCyc_GJ89_862_MONOMER or MetaCyc_GJ89_977_MONOMER or MetaCyc_GJ89_1037_MONOMER or MetaCyc_GJ89_1106_MONOMER or MetaCyc_GJ89_1629_MONOMER or MetaCyc_GJ89_1787_MONOMER.
- DNA + NAD(+) + (deoxynucleotides)(m) <-> AMP + beta-nicotinamide D-ribonucleotide + (deoxynucleotides)(m) in the intracellular. MNXR61938_i (EC 6.5.1.2), encoded by MetaCyc_GJ89_1186_MONOMER.
- diphosphate(3-) + AMP + deoxyribonucleotide <-> deoxyribonucleotide + ATP + (deoxynucleotides)(m) in the intracellular. MNXR61937_i (EC 6.5.1.1), encoded by MetaCyc_GJ89_1261_MONOMER.
- H2O + DNA <-> a double stranded DNA with 5'-terminal phosphate in the intracellular. MNXR61646_i (EC 3.1.21.4, 3.1.21.5), encoded by MetaCyc_GJ89_1146_MONOMER or MetaCyc_GJ89_1656_MONOMER.
- ATP + DNA <-> ADP + a double stranded DNA with 5'-terminal phosphate + phosphate in the intracellular. MNXR36856_i (EC 3.1.21.3), encoded by MetaCyc_GJ89_141_MONOMER or MetaCyc_GJ89_1703_MONOMER.
- H2O + DNA <-> a 5'-phospho terminated DNA + a 3'-hydroxy terminated DNA in the intracellular. MNXR61647_i (EC 3.1.21.7), encoded by MetaCyc_GJ89_82_MONOMER or MetaCyc_GJ89_545_MONOMER or MetaCyc_GJ89_1814_MONOMER.
- DNA + 2,6-diamino-5-formamido-4-hydroxypyrimidine <-> a DNA containing ring-opened 7-methylguanine + H2O in the intracellular. MNXR36914_i (EC 3.2.2.23), encoded by MetaCyc_GJ89_1062_MONOMER.
- H(+) + MoO2-molybdopterin cofactor + GTP <-> diphosphate(3-) + Mo(VI)-molybdopterin guanine dinucleotide in the intracellular. MNXR63860_i (EC 2.7.7.77), encoded by MetaCyc_GJ89_972_MONOMER.
- a carboxy-adenylated small subunit of molybdopterin synthase + diphosphate(3-) <-> a small subunit of molybdopterin synthase + ATP in the intracellular. MNXR21418_i (EC 2.7.7.80), no gene assigned.
- H(+) + ATP + molybdopterin(3-) <-> diphosphate(3-) + adenylyl-molybdopterin in the intracellular. MNXR63502_i (EC 2.7.7.75), no gene assigned.